Geraniol degradation in Escherichia coli KTE8
Subsystem of AGORA2 Escherichia coli KTE8, a genome-scale metabolic model of Escherichia coli KTE8, version 2.01. It holds 4 reactions and 9 genes.

reaction | equation | compartment | EC | gene rule | PMID
geranyl-diphosphate diphosphate-lyase [(3R)-linalool-forming] | Geranyl diphosphate + Water <=> (3R)-Linalool + Diphosphate | cytosol | - | WCI_RS18585 or WP_001295939.1 | -
geranial:NAD+ oxidoreductase | Water + Nicotinamide adenine dinucleotide + trans-Citral <=> Geranic acid + 2 proton + Nicotinamide adenine dinucleotide - reduced | cytosol | - | WP_001289157.1 or WP_000799949.1 or WCI_RS05490 | -
3-hydroxy-5-methylhex-4-enoyl-CoA:NAD+ oxidoreductase | 3-Hydroxy-5-methylhex-4-enoyl-CoA + Nicotinamide adenine dinucleotide <=> 5-Methyl-3-oxo-4-hexenoyl-CoA + proton + Nicotinamide adenine dinucleotide - reduced | cytosol | - | WCI_RS11265 or WCI_RS03325 | -
3-hydroxy-3-(4-methylpent-3-en-1-yl)glutaryl-CoA acetate-lyase | 3-Hydroxy-3-(4-methylpent-3-en-1-yl)glutaryl-CoA <=> 7-Methyl-3-oxo-6-octenoyl-CoA + Acetate | cytosol | - | WCI_RS06575 or WP_000224714.1 | -

Genes: WCI_RS18585, WP_001295939.1, WP_001289157.1, WP_000799949.1, WCI_RS05490, WCI_RS11265, WCI_RS03325, WCI_RS06575, WP_000224714.1